Path2Models BMID000000142768: D-Alanine metabolism
Organism: Chlamydia trachomatis L1/1322/p2
1 reaction and 1 gene.
The model assigns no subsystems; reactions are grouped by the KEGG pathway of their KEGG reaction, so a group may be only a fragment of its pathway. Arrows are two-way because the pipeline did not curate directions.

1. D-alanine:D-alanine ligase (ADP-forming) (MNXR614_i), EC 6.3.2.4
   H(+) + D-alanyl-D-alanine + ADP + phosphate <=> 2 D-alanine zwitterion + ATP  (intracellular)
   Genes: MetaCyc_GJU4_811_MONOMER